ecYeast7_proteomics (DD-DeCaF/model): Transport (part 23 of 27)
Organism: Saccharomyces cerevisiae S288C
4697 reactions and 133 genes.
The model file names no subsystems; reactions are grouped by the subsystem or pathway that their identifiers have in BiGG, VMH, KEGG or MetaCyc, so a group may be only a fragment of its pathway.

3459. arm_r_3253
   H2O [lipid particle] + ergosteryl oleate [lipid particle] → pmet_r_3253 [cytoplasm]

3460. r_3253No1
   pmet_r_3253 [cytoplasm] + 4.3862e-09 prot_P34163 [cytoplasm] → ergosterol [lipid particle] + H+ [lipid particle] + oleate [lipid particle]

3461. r_3253No2
   pmet_r_3253 [cytoplasm] + 4.3862e-09 prot_Q07804 [cytoplasm] → ergosterol [lipid particle] + H+ [lipid particle] + oleate [lipid particle]

3462. r_0127No2
   pmet_r_0127 [cytoplasm] + 2.01288e-05 prot_P53629 [cytoplasm] → CoA [endoplasmic reticulum membrane] + ergosteryl oleate [endoplasmic reticulum membrane]

3463. r_3255No1
   4.3862e-09 prot_Q07804 [cytoplasm] + H2O [lipid particle] + episteryl oleate [lipid particle] → H+ [lipid particle] + oleate [lipid particle] + episterol [lipid particle]

3464. oleoyl-CoA transport, cytoplasm-lipid particle (r_3580)
   oleoyl-CoA [cytoplasm] → oleoyl-CoA [lipid particle]

3465. arm_r_2205_REV
   diphosphate [lipid particle] + AMP [lipid particle] + oleoyl-CoA [lipid particle] → pmet_r_2205_REV [cytoplasm]

3466. r_2205_REVNo1
   pmet_r_2205_REV [cytoplasm] + 0.000231481 prot_P47912 [cytoplasm] → CoA [lipid particle] + ATP [lipid particle] + oleate [lipid particle]

3467. r_2205_REVNo2
   pmet_r_2205_REV [cytoplasm] + 0.000231481 prot_P30624 [cytoplasm] → CoA [lipid particle] + ATP [lipid particle] + oleate [lipid particle]

3468. oleoyl-CoA transport, cytoplasm-mitochondrial membrane (r_3671)
   oleoyl-CoA [cytoplasm] → oleoyl-CoA [mitochondrial membrane]

3469. oleoyl-CoA transport, cytoplasm-mitochondrial membrane (reversible) (r_3671_REV)
   oleoyl-CoA [mitochondrial membrane] → oleoyl-CoA [cytoplasm]

3470. r_2205No2
   pmet_r_2205 [cytoplasm] + 0.00957854 prot_P30624 [cytoplasm] → diphosphate [lipid particle] + AMP [lipid particle] + oleoyl-CoA [lipid particle]

3471. r_3296No1
   5.17277e-08 prot_P40308 [cytoplasm] + diglyceride (1-16:0, 2-16:1) [lipid particle] + H2O [lipid particle] → H+ [lipid particle] + palmitoleate [lipid particle] + 1-monoglyceride (16:0) [lipid particle]

3472. r_3267No2
   pmet_r_3267 [cytoplasm] + 5.17277e-08 prot_P36165 [cytoplasm] → H+ [lipid particle] + oleate [lipid particle] + diglyceride (1-16:0, 2-16:1) [lipid particle]

3473. r_3267No3
   pmet_r_3267 [cytoplasm] + 5.17277e-08 prot_P40308 [cytoplasm] → H+ [lipid particle] + oleate [lipid particle] + diglyceride (1-16:0, 2-16:1) [lipid particle]

3474. r_3267No4
   pmet_r_3267 [cytoplasm] + 5.17277e-08 prot_Q12043 [cytoplasm] → H+ [lipid particle] + oleate [lipid particle] + diglyceride (1-16:0, 2-16:1) [lipid particle]

3475. r_3266No2
   pmet_r_3266 [cytoplasm] + 5.17277e-08 prot_P36165 [cytoplasm] → H+ [lipid particle] + stearate [lipid particle] + diglyceride (1-16:0, 2-16:1) [lipid particle]

3476. r_3266No3
   pmet_r_3266 [cytoplasm] + 5.17277e-08 prot_P40308 [cytoplasm] → H+ [lipid particle] + stearate [lipid particle] + diglyceride (1-16:0, 2-16:1) [lipid particle]

3477. r_3266No4
   pmet_r_3266 [cytoplasm] + 5.17277e-08 prot_Q12043 [cytoplasm] → H+ [lipid particle] + stearate [lipid particle] + diglyceride (1-16:0, 2-16:1) [lipid particle]

3478. r_3265No2
   pmet_r_3265 [cytoplasm] + 5.17277e-08 prot_P36165 [cytoplasm] → H+ [lipid particle] + palmitoleate [lipid particle] + diglyceride (1-16:0, 2-16:1) [lipid particle]

3479. r_3265No3
   pmet_r_3265 [cytoplasm] + 5.17277e-08 prot_P40308 [cytoplasm] → H+ [lipid particle] + palmitoleate [lipid particle] + diglyceride (1-16:0, 2-16:1) [lipid particle]

3480. r_3265No4
   pmet_r_3265 [cytoplasm] + 5.17277e-08 prot_Q12043 [cytoplasm] → H+ [lipid particle] + palmitoleate [lipid particle] + diglyceride (1-16:0, 2-16:1) [lipid particle]

3481. r_3264No2
   pmet_r_3264 [cytoplasm] + 5.17277e-08 prot_P36165 [cytoplasm] → H+ [lipid particle] + palmitate [lipid particle] + diglyceride (1-16:0, 2-16:1) [lipid particle]

3482. r_3264No3
   pmet_r_3264 [cytoplasm] + 5.17277e-08 prot_P40308 [cytoplasm] → H+ [lipid particle] + palmitate [lipid particle] + diglyceride (1-16:0, 2-16:1) [lipid particle]

3483. r_3264No4
   pmet_r_3264 [cytoplasm] + 5.17277e-08 prot_Q12043 [cytoplasm] → H+ [lipid particle] + palmitate [lipid particle] + diglyceride (1-16:0, 2-16:1) [lipid particle]

3484. r_2368No2
   pmet_r_2368 [cytoplasm] + 0.000241546 prot_P53629 [cytoplasm] → CoA [endoplasmic reticulum membrane] + triglyceride (1-16:0, 2-16:1, 3-16:0) [endoplasmic reticulum membrane]

3485. r_2368No3
   pmet_r_2368 [cytoplasm] + 0.000241546 prot_Q08650 [cytoplasm] → CoA [endoplasmic reticulum membrane] + triglyceride (1-16:0, 2-16:1, 3-16:0) [endoplasmic reticulum membrane]

3486. r_0605No1
   6.31313e-08 prot_P40015 [cytoplasm] + H2O [endoplasmic reticulum] + mannosylinositol phosphorylceramide D (C26) [endoplasmic reticulum] → ceramide-4 (C26) [endoplasmic reticulum] + mannose-1D-myo-inositol 1-phosphate [endoplasmic reticulum]

3487. r_0756No2
   pmet_r_0756 [cytoplasm] + 3.91788e-06 prot_P33300 [cytoplasm] + 3.91788e-06 prot_P35206 [cytoplasm] → GDP [golgi] + mannosylinositol phosphorylceramide D (C26) [golgi]

3488. r_0655No1
   6.31313e-08 prot_P40015 [cytoplasm] + H2O [endoplasmic reticulum] + inositol-P-ceramide D (C26) [endoplasmic reticulum] → 1D-myo-inositol 1-phosphate [endoplasmic reticulum] + ceramide-4 (C26) [endoplasmic reticulum]

3489. r_2174_REVNo1
   2.95508e-10 prot_P40857 [cytoplasm] + H2O [endoplasmic reticulum membrane] + trans-hexacos-2-enoyl-CoA [endoplasmic reticulum membrane] → (S)-3-hydroxyhexacosanoyl-CoA [endoplasmic reticulum membrane]

3490. r_2173_REVNo1
   2.95508e-10 prot_P40857 [cytoplasm] + H2O [endoplasmic reticulum membrane] + trans-tetracos-2-enoyl-CoA [endoplasmic reticulum membrane] → 3-hydroxytetracosanoyl-CoA [endoplasmic reticulum membrane]

3491. r_2159No2
   pmet_r_2159 [cytoplasm] + 2.77778e-06 prot_P40319 [cytoplasm] → CO2 [endoplasmic reticulum membrane] + CoA [endoplasmic reticulum membrane] + 3-oxotetracosanoyl-CoA [endoplasmic reticulum membrane]

3492. docosanoyl-CoA transport, lipid particle-cytoplasm (reversible) (r_3598_REV)
   docosanoyl-CoA [cytoplasm] → docosanoyl-CoA [lipid particle]

3493. docosanoyl-CoA transport, lipid particle-cytoplasm (r_3598)
   docosanoyl-CoA [lipid particle] → docosanoyl-CoA [cytoplasm]

3494. docosanoyl-CoA transport, cell envelope-cytoplasm (reversible) (r_3613_REV)
   docosanoyl-CoA [cytoplasm] → docosanoyl-CoA [cell envelope]

3495. docosanoyl-CoA transport, cell envelope-cytoplasm (r_3613)
   docosanoyl-CoA [cell envelope] → docosanoyl-CoA [cytoplasm]

3496. r_2210_REVNo1
   0.000231481 prot_P39002 [cytoplasm] + AMP [cell envelope] + diphosphate [cell envelope] + docosanoyl-CoA [cell envelope] → ATP [cell envelope] + CoA [cell envelope] + behenate [cell envelope]

3497. r_2210No1
   0.00957854 prot_P39002 [cytoplasm] + ATP [cell envelope] + CoA [cell envelope] + behenate [cell envelope] → AMP [cell envelope] + diphosphate [cell envelope] + docosanoyl-CoA [cell envelope]

3498. r_2172_REVNo1
   2.95508e-10 prot_P40857 [cytoplasm] + H2O [endoplasmic reticulum membrane] + trans-docos-2-enoyl-CoA [endoplasmic reticulum membrane] → 3-hydroxydocosanoyl-CoA [endoplasmic reticulum membrane]

3499. r_2158No2
   pmet_r_2158 [cytoplasm] + 2.77778e-06 prot_P40319 [cytoplasm] → CO2 [endoplasmic reticulum membrane] + CoA [endoplasmic reticulum membrane] + 3-oxodocosanoyl-CoA [endoplasmic reticulum membrane]

3500. icosanoyl-CoA transport, cell envelope-cytoplasm (reversible) (r_3612_REV)
   icosanoyl-CoA [cytoplasm] → icosanoyl-CoA [cell envelope]

3501. icosanoyl-CoA transport, cell envelope-cytoplasm (r_3612)
   icosanoyl-CoA [cell envelope] → icosanoyl-CoA [cytoplasm]

3502. r_2209_REVNo1
   0.000231481 prot_P39002 [cytoplasm] + AMP [cell envelope] + diphosphate [cell envelope] + icosanoyl-CoA [cell envelope] → ATP [cell envelope] + CoA [cell envelope] + arachidate [cell envelope]

3503. r_2209No1
   0.00957854 prot_P39002 [cytoplasm] + ATP [cell envelope] + CoA [cell envelope] + arachidate [cell envelope] → AMP [cell envelope] + diphosphate [cell envelope] + icosanoyl-CoA [cell envelope]

3504. r_2171_REVNo1
   2.95508e-10 prot_P40857 [cytoplasm] + H2O [endoplasmic reticulum membrane] + trans-icos-2-enoyl-CoA [endoplasmic reticulum membrane] → 3-hydroxyicosanoyl-CoA [endoplasmic reticulum membrane]

3505. r_2157No2
   pmet_r_2157 [cytoplasm] + 2.77778e-06 prot_P40319 [cytoplasm] → CO2 [endoplasmic reticulum membrane] + CoA [endoplasmic reticulum membrane] + 3-oxoicosanoyl-CoA [endoplasmic reticulum membrane]

3506. stearoyl-CoA transport, cytoplasm-lipid particle (r_3579)
   stearoyl-CoA [cytoplasm] → stearoyl-CoA [lipid particle]

3507. arm_r_2204_REV
   diphosphate [lipid particle] + AMP [lipid particle] + stearoyl-CoA [lipid particle] → pmet_r_2204_REV [cytoplasm]

3508. r_2204_REVNo1
   pmet_r_2204_REV [cytoplasm] + 0.000231481 prot_P47912 [cytoplasm] → CoA [lipid particle] + ATP [lipid particle] + stearate [lipid particle]

3509. r_2204_REVNo2
   pmet_r_2204_REV [cytoplasm] + 0.000231481 prot_P30624 [cytoplasm] → CoA [lipid particle] + ATP [lipid particle] + stearate [lipid particle]

3510. r_2204No2
   pmet_r_2204 [cytoplasm] + 0.00957854 prot_P30624 [cytoplasm] → diphosphate [lipid particle] + AMP [lipid particle] + stearoyl-CoA [lipid particle]

3511. r_2170_REVNo1
   2.95508e-10 prot_P40857 [cytoplasm] + H2O [endoplasmic reticulum membrane] + trans-octadec-2-enoyl-CoA [endoplasmic reticulum membrane] → 3-hydroxyoctadecanoyl-CoA [endoplasmic reticulum membrane]

3512. palmitoyl-CoA transport, cytoplasm-lipid particle (r_3577)
   palmitoyl-CoA [cytoplasm] → palmitoyl-CoA [lipid particle]

3513. arm_r_2202_REV
   diphosphate [lipid particle] + AMP [lipid particle] + palmitoyl-CoA [lipid particle] → pmet_r_2202_REV [cytoplasm]

3514. r_2202_REVNo1
   pmet_r_2202_REV [cytoplasm] + 0.000231481 prot_P47912 [cytoplasm] → CoA [lipid particle] + ATP [lipid particle] + palmitate [lipid particle]

3515. r_2202_REVNo2
   pmet_r_2202_REV [cytoplasm] + 0.000231481 prot_P30624 [cytoplasm] → CoA [lipid particle] + ATP [lipid particle] + palmitate [lipid particle]

3516. r_2169_REVNo1
   2.95508e-10 prot_P40857 [cytoplasm] + H2O [endoplasmic reticulum membrane] + trans-hexadec-2-enoyl-CoA [endoplasmic reticulum membrane] → (S)-3-hydroxypalmitoyl-CoA [endoplasmic reticulum membrane]

3517. arm_r_2195_REV
   myristoyl-CoA [endoplasmic reticulum membrane] + AMP [endoplasmic reticulum membrane] + diphosphate [endoplasmic reticulum membrane] → pmet_r_2195_REV [cytoplasm]

3518. r_2195_REVNo1
   pmet_r_2195_REV [cytoplasm] + 0.000231481 prot_P47912 [cytoplasm] → CoA [endoplasmic reticulum membrane] + ATP [endoplasmic reticulum membrane] + myristate [endoplasmic reticulum membrane]

3519. r_2195_REVNo2
   pmet_r_2195_REV [cytoplasm] + 0.000231481 prot_P30624 [cytoplasm] → CoA [endoplasmic reticulum membrane] + ATP [endoplasmic reticulum membrane] + myristate [endoplasmic reticulum membrane]

3520. r_2195No2
   pmet_r_2195 [cytoplasm] + 0.00957854 prot_P30624 [cytoplasm] → myristoyl-CoA [endoplasmic reticulum membrane] + AMP [endoplasmic reticulum membrane] + diphosphate [endoplasmic reticulum membrane]

3521. arm_r_2201
   CoA [lipid particle] + ATP [lipid particle] + myristate [lipid particle] → pmet_r_2201 [cytoplasm]

3522. r_2201No1
   pmet_r_2201 [cytoplasm] + 0.00957854 prot_P47912 [cytoplasm] → diphosphate [lipid particle] + AMP [lipid particle] + myristoyl-CoA [lipid particle]

3523. myristoyl-CoA transport, cytoplasm-lipid particle (reversible) (r_3576_REV)
   myristoyl-CoA [lipid particle] → myristoyl-CoA [cytoplasm]

3524. myristoyl-CoA transport, cytoplasm-ER membrane (r_3516)
   myristoyl-CoA [cytoplasm] → myristoyl-CoA [endoplasmic reticulum membrane]

3525. myristoyl-CoA transport, cytoplasm-lipid particle (r_3576)
   myristoyl-CoA [cytoplasm] → myristoyl-CoA [lipid particle]

3526. arm_r_2201_REV
   diphosphate [lipid particle] + AMP [lipid particle] + myristoyl-CoA [lipid particle] → pmet_r_2201_REV [cytoplasm]

3527. r_2201_REVNo1
   pmet_r_2201_REV [cytoplasm] + 0.000231481 prot_P47912 [cytoplasm] → CoA [lipid particle] + ATP [lipid particle] + myristate [lipid particle]

3528. r_2201_REVNo2
   pmet_r_2201_REV [cytoplasm] + 0.000231481 prot_P30624 [cytoplasm] → CoA [lipid particle] + ATP [lipid particle] + myristate [lipid particle]

3529. r_2201No2
   pmet_r_2201 [cytoplasm] + 0.00957854 prot_P30624 [cytoplasm] → diphosphate [lipid particle] + AMP [lipid particle] + myristoyl-CoA [lipid particle]

3530. r_2168_REVNo1
   2.95508e-10 prot_P40857 [cytoplasm] + H2O [endoplasmic reticulum membrane] + trans-tetradec-2-enoyl-CoA [endoplasmic reticulum membrane] → (S)-3-hydroxytetradecanoyl-CoA [endoplasmic reticulum membrane]

3531. r_2194_REVNo1
   0.000231481 prot_P30624 [cytoplasm] + lauroyl-CoA [endoplasmic reticulum membrane] + AMP [endoplasmic reticulum membrane] + diphosphate [endoplasmic reticulum membrane] → CoA [endoplasmic reticulum membrane] + ATP [endoplasmic reticulum membrane] + laurate [endoplasmic reticulum membrane]

3532. lauroyl-CoA transport, cytoplasm-lipid particle (r_3575)
   lauroyl-CoA [cytoplasm] → lauroyl-CoA [lipid particle]

3533. lauroyl-CoA transport, cytoplasm-lipid particle (reversible) (r_3575_REV)
   lauroyl-CoA [lipid particle] → lauroyl-CoA [cytoplasm]

3534. r_2200_REVNo1
   0.000231481 prot_P30624 [cytoplasm] + diphosphate [lipid particle] + AMP [lipid particle] + lauroyl-CoA [lipid particle] → CoA [lipid particle] + ATP [lipid particle] + laurate [lipid particle]

3535. r_2200No1
   0.00957854 prot_P30624 [cytoplasm] + CoA [lipid particle] + ATP [lipid particle] + laurate [lipid particle] → diphosphate [lipid particle] + AMP [lipid particle] + lauroyl-CoA [lipid particle]

3536. r_2202No2
   pmet_r_2202 [cytoplasm] + 0.00957854 prot_P30624 [cytoplasm] → diphosphate [lipid particle] + AMP [lipid particle] + palmitoyl-CoA [lipid particle]

3537. r_3284No2
   pmet_r_3284 [cytoplasm] + 5.17277e-08 prot_P36165 [cytoplasm] → H+ [lipid particle] + palmitate [lipid particle] + diglyceride (1-16:1, 2-18:1) [lipid particle]

3538. r_3284No3
   pmet_r_3284 [cytoplasm] + 5.17277e-08 prot_P40308 [cytoplasm] → H+ [lipid particle] + palmitate [lipid particle] + diglyceride (1-16:1, 2-18:1) [lipid particle]

3539. r_3284No4
   pmet_r_3284 [cytoplasm] + 5.17277e-08 prot_Q12043 [cytoplasm] → H+ [lipid particle] + palmitate [lipid particle] + diglyceride (1-16:1, 2-18:1) [lipid particle]

3540. r_2371No2
   pmet_r_2371 [cytoplasm] + 0.000241546 prot_P53629 [cytoplasm] → CoA [endoplasmic reticulum membrane] + triglyceride (1-16:1, 2-18:1, 3-16:0) [endoplasmic reticulum membrane]

3541. r_2371No3
   pmet_r_2371 [cytoplasm] + 0.000241546 prot_Q08650 [cytoplasm] → CoA [endoplasmic reticulum membrane] + triglyceride (1-16:1, 2-18:1, 3-16:0) [endoplasmic reticulum membrane]

3542. r_2355No1
   3.33467e-07 prot_Q05521 [cytoplasm] + H2O [vacuolar membrane] + phosphatidate (1-16:1, 2-18:1) [vacuolar membrane] → phosphate [vacuolar membrane] + diglyceride (1-16:1, 2-18:1) [vacuolar membrane]

3543. r_2363No1
   3.33467e-07 prot_Q04396 [cytoplasm] + H2O [golgi membrane] + phosphatidate (1-16:1, 2-18:1) [golgi membrane] → phosphate [golgi membrane] + diglyceride (1-16:1, 2-18:1) [golgi membrane]

3544. r_2341No2
   pmet_r_2341 [cytoplasm] + 5.17277e-08 prot_P36165 [cytoplasm] → CoA [lipid particle] + phosphatidate (1-16:1, 2-18:1) [lipid particle]

3545. r_2341No3
   pmet_r_2341 [cytoplasm] + 5.17277e-08 prot_Q12043 [cytoplasm] → CoA [lipid particle] + phosphatidate (1-16:1, 2-18:1) [lipid particle]

3546. arm_r_2203_REV
   diphosphate [lipid particle] + AMP [lipid particle] + palmitoleoyl-CoA [lipid particle] → pmet_r_2203_REV [cytoplasm]

3547. r_2203_REVNo1
   pmet_r_2203_REV [cytoplasm] + 0.000231481 prot_P47912 [cytoplasm] → CoA [lipid particle] + ATP [lipid particle] + palmitoleate [lipid particle]

3548. r_2203_REVNo2
   pmet_r_2203_REV [cytoplasm] + 0.000231481 prot_P30624 [cytoplasm] → CoA [lipid particle] + ATP [lipid particle] + palmitoleate [lipid particle]

3549. palmitoleoyl-CoA transport, cytoplasm-mitochondrial membrane (r_3670)
   palmitoleoyl-CoA [cytoplasm] → palmitoleoyl-CoA [mitochondrial membrane]

3550. palmitoleoyl-CoA transport, cytoplasm-mitochondrial membrane (reversible) (r_3670_REV)
   palmitoleoyl-CoA [mitochondrial membrane] → palmitoleoyl-CoA [cytoplasm]

3551. r_2203No2
   pmet_r_2203 [cytoplasm] + 0.00957854 prot_P30624 [cytoplasm] → diphosphate [lipid particle] + AMP [lipid particle] + palmitoleoyl-CoA [lipid particle]

3552. r_3058No2
   pmet_r_3058 [cytoplasm] + 0.000155792 prot_Q08108 [cytoplasm] → H+ [cell envelope] + palmitoleate [cell envelope] + 1-acylglycerophosphoserine (16:0) [cell envelope]

3553. r_2480No1
   4.87329e-07 prot_P53037 [cytoplasm] + phosphatidyl-L-serine (1-16:0, 2-16:1) [vacuolar membrane] + H+ [vacuolar membrane] → CO2 [vacuolar membrane] + phosphatidylethanolamine (1-16:0, 2-16:1) [vacuolar membrane]

3554. r_2472No1
   4.87329e-07 prot_P53037 [cytoplasm] + phosphatidyl-L-serine (1-16:0, 2-16:1) [golgi membrane] + H+ [golgi membrane] → CO2 [golgi membrane] + phosphatidylethanolamine (1-16:0, 2-16:1) [golgi membrane]

3555. r_2464No1
   4.87329e-07 prot_P39006 [cytoplasm] + H+ [mitochondrial membrane] + phosphatidyl-L-serine (1-16:0, 2-16:1) [mitochondrial membrane] → CO2 [mitochondrial membrane] + phosphatidylethanolamine (1-16:0, 2-16:1) [mitochondrial membrane]

3556. glycine transport (reversible) (r_1811_REV)
   L-glycine [mitochondrion] → L-glycine [cytoplasm]

3557. glycine transport (r_1811)
   L-glycine [cytoplasm] → L-glycine [mitochondrion]

3558. glycine transport (reversible) (r_1173_REV)
   H+ [cytoplasm] + L-glycine [cytoplasm] → H+ [extracellular] + L-glycine [extracellular]
   Genes: AGP1 or GAP1 or TAT2 or PUT4 or DIP5

3559. glycine transport (r_1173)
   H+ [extracellular] + L-glycine [extracellular] → H+ [cytoplasm] + L-glycine [cytoplasm]
   Genes: AGP1 or GAP1 or TAT2 or PUT4 or DIP5

3560. r_1088_REVNo1
   2.40085e-07 prot_P38891 [cytoplasm] + 3-methyl-2-oxobutanoate [mitochondrion] + L-glutamate [mitochondrion] → 2-oxoglutarate [mitochondrion] + L-valine [mitochondrion]

3561. arm_r_1838
   2-oxoglutarate [mitochondrion] + acetyl-CoA [mitochondrion] + H2O [mitochondrion] → pmet_r_1838 [cytoplasm]

3562. r_1838No1
   pmet_r_1838 [cytoplasm] + 0.000450207 prot_Q12122 [cytoplasm] → CoA [mitochondrion] + H+ [mitochondrion] + homocitrate [mitochondrion]

3563. r_0027No1
   1.20183e-05 prot_P49367 [cytoplasm] + homocitrate [mitochondrion] → but-1-ene-1,2,4-tricarboxylic acid [mitochondrion] + H2O [mitochondrion]

3564. r_0542No1
   1.20183e-05 prot_P49367 [cytoplasm] + but-1-ene-1,2,4-tricarboxylic acid [mitochondrion] + H2O [mitochondrion] → homoisocitrate [mitochondrion]

3565. r_0545No1
   1.63399e-05 prot_P40495 [cytoplasm] + homoisocitrate [mitochondrion] + NAD [mitochondrion] → 2-oxoadipic acid [mitochondrion] + CO2 [mitochondrion] + H+ [mitochondrion] + NADH [mitochondrion]

3566. r_0542_REVNo1
   1.20183e-05 prot_P49367 [cytoplasm] + homoisocitrate [mitochondrion] → but-1-ene-1,2,4-tricarboxylic acid [mitochondrion] + H2O [mitochondrion]

3567. r_0027_REVNo1
   1.20183e-05 prot_P49367 [cytoplasm] + but-1-ene-1,2,4-tricarboxylic acid [mitochondrion] + H2O [mitochondrion] → homocitrate [mitochondrion]

3568. r_1838No2
   pmet_r_1838 [cytoplasm] + 0.000450207 prot_P48570 [cytoplasm] → CoA [mitochondrion] + H+ [mitochondrion] + homocitrate [mitochondrion]

3569. valine transport (reversible) (r_2093_REV)
   L-valine [mitochondrion] → L-valine [cytoplasm]

3570. valine transport (r_2093)
   L-valine [cytoplasm] → L-valine [mitochondrion]

3571. r_1090No1
   5.55556e-06 prot_P07806 [cytoplasm] + ATP [mitochondrion] + L-valine [mitochondrion] + tRNA(Val), mitchondrial [mitochondrion] → AMP [mitochondrion] + diphosphate [mitochondrion] + Val-tRNA(Val) [mitochondrion]

3572. L-valine transport (reversible) (r_1224_REV)
   H+ [cytoplasm] + L-valine [cytoplasm] → H+ [extracellular] + L-valine [extracellular]
   Genes: BAP2 or TAT1 or AGP1 or BAP3 or GAP1

3573. L-valine transport (r_1224)
   H+ [extracellular] + L-valine [extracellular] → H+ [cytoplasm] + L-valine [cytoplasm]
   Genes: BAP2 or TAT1 or AGP1 or BAP3 or GAP1

3574. r_1087No1
   2.24739e-07 prot_P47176 [mitochondrion] + 2-oxoglutarate [cytoplasm] + L-valine [cytoplasm] → 3-methyl-2-oxobutanoate [cytoplasm] + L-glutamate [cytoplasm]

3575. arm_r_0062
   3-methyl-2-oxobutanoate [cytoplasm] + H+ [cytoplasm] → pmet_r_0062 [endoplasmic reticulum]

3576. r_0062No1
   pmet_r_0062 [endoplasmic reticulum] + 4.48029e-06 prot_P26263 [cytoplasm] → CO2 [cytoplasm] + isobutyraldehyde [cytoplasm]

3577. 2-methylpropanal transport (r_1582)
   isobutyraldehyde [cytoplasm] → isobutyraldehyde [extracellular]

3578. 2-methylpropanal transport (reversible) (r_1582_REV)
   isobutyraldehyde [extracellular] → isobutyraldehyde [cytoplasm]

3579. 2-methylpropanal transport (r_1583)
   isobutyraldehyde [cytoplasm] → isobutyraldehyde [mitochondrion]

3580. 2-methylpropanal transport (reversible) (r_1583_REV)
   isobutyraldehyde [mitochondrion] → isobutyraldehyde [cytoplasm]

3581. arm_r_0182
   H+ [cytoplasm] + isobutyraldehyde [cytoplasm] + NADH [cytoplasm] → pmet_r_0182 [mitochondrion]

3582. r_0182No1
   pmet_r_0182 [mitochondrion] + 1.68759e-07 prot_P38113 [cytoplasm] → isobutanol [cytoplasm] + NAD [cytoplasm]

3583. r_0182No2
   pmet_r_0182 [mitochondrion] + 1.26263e-09 prot_P32771 [cytoplasm] → isobutanol [cytoplasm] + NAD [cytoplasm]

3584. r_0182No3
   pmet_r_0182 [mitochondrion] + 3.08642e-07 prot_P00330 [cytoplasm] → isobutanol [cytoplasm] + NAD [cytoplasm]

3585. arm_r_0183
   H+ [mitochondrion] + isobutyraldehyde [mitochondrion] + NADH [mitochondrion] → pmet_r_0183 [cytoplasm]

3586. r_0183No1
   pmet_r_0183 [cytoplasm] + 3.08642e-07 prot_P10127 [cytoplasm] → isobutanol [mitochondrion] + NAD [mitochondrion]

3587. r_0183No2
   pmet_r_0183 [cytoplasm] + 1.68759e-07 prot_P07246 [cytoplasm] → isobutanol [mitochondrion] + NAD [mitochondrion]

3588. r_0062No2
   pmet_r_0062 [endoplasmic reticulum] + 4.48029e-06 prot_P06169 [cytoplasm] → CO2 [cytoplasm] + isobutyraldehyde [cytoplasm]

3589. r_0062No3
   pmet_r_0062 [endoplasmic reticulum] + 4.48029e-06 prot_P16467 [lipid particle] → CO2 [cytoplasm] + isobutyraldehyde [cytoplasm]

3590. r_1087_REVNo1
   2.40085e-07 prot_P47176 [mitochondrion] + 3-methyl-2-oxobutanoate [cytoplasm] + L-glutamate [cytoplasm] → 2-oxoglutarate [cytoplasm] + L-valine [cytoplasm]

3591. r_0663No1
   2.58398e-07 prot_P47176 [mitochondrion] + 2-oxoglutarate [cytoplasm] + L-isoleucine [cytoplasm] → (S)-3-methyl-2-oxopentanoate [cytoplasm] + L-glutamate [cytoplasm]

3592. 3-methyl-oxopentanoate trasport (reversible) (r_1597_REV)
   (S)-3-methyl-2-oxopentanoate [cytoplasm] → (S)-3-methyl-2-oxopentanoate [extracellular]

3593. 3-methyl-oxopentanoate trasport (r_1597)
   (S)-3-methyl-2-oxopentanoate [extracellular] → (S)-3-methyl-2-oxopentanoate [cytoplasm]

3594. arm_r_0064
   (S)-3-methyl-2-oxopentanoate [cytoplasm] + H+ [cytoplasm] → pmet_r_0064 [lipid particle]

3595. r_0064No1
   pmet_r_0064 [lipid particle] + 4.87329e-07 prot_Q07471 [lipid particle] → 2-methylbutanal [cytoplasm] + CO2 [cytoplasm]

3596. 2-methylbutanal transport (r_1578)
   2-methylbutanal [cytoplasm] → 2-methylbutanal [extracellular]

3597. 2-methylbutanal transport (reversible) (r_1578_REV)
   2-methylbutanal [extracellular] → 2-methylbutanal [cytoplasm]

3598. 2-methylbutanal transport (r_1579)
   2-methylbutanal [cytoplasm] → 2-methylbutanal [mitochondrion]

3599. 2-methylbutanal transport (reversible) (r_1579_REV)
   2-methylbutanal [mitochondrion] → 2-methylbutanal [cytoplasm]

3600. arm_r_0167
   2-methylbutanal [mitochondrion] + H+ [mitochondrion] + NADH [mitochondrion] → pmet_r_0167 [cytoplasm]

3601. r_0167No1
   pmet_r_0167 [cytoplasm] + 3.08642e-07 prot_P10127 [cytoplasm] → 2-methylbutanol [mitochondrion] + NAD [mitochondrion]

3602. 2-methyl-1-butanol transport (reversible) (r_1576_REV)
   2-methylbutanol [mitochondrion] → 2-methylbutanol [cytoplasm]

3603. 2-methyl-1-butanol transport (r_1575)
   2-methylbutanol [cytoplasm] → 2-methylbutanol [extracellular]

3604. 2-methyl-1-butanol transport (reversible) (r_1575_REV)
   2-methylbutanol [extracellular] → 2-methylbutanol [cytoplasm]

3605. 2-methyl-1-butanol transport (r_1576)
   2-methylbutanol [cytoplasm] → 2-methylbutanol [mitochondrion]

3606. r_0167No2
   pmet_r_0167 [cytoplasm] + 1.68759e-07 prot_P07246 [cytoplasm] → 2-methylbutanol [mitochondrion] + NAD [mitochondrion]

3607. r_0064No2
   pmet_r_0064 [lipid particle] + 4.48029e-06 prot_P26263 [cytoplasm] → 2-methylbutanal [cytoplasm] + CO2 [cytoplasm]

3608. r_0064No3
   pmet_r_0064 [lipid particle] + 4.48029e-06 prot_P06169 [cytoplasm] → 2-methylbutanal [cytoplasm] + CO2 [cytoplasm]

3609. r_0064No4
   pmet_r_0064 [lipid particle] + 4.48029e-06 prot_P16467 [lipid particle] → 2-methylbutanal [cytoplasm] + CO2 [cytoplasm]

3610. r_0663_REVNo1
   2.40085e-07 prot_P47176 [mitochondrion] + (S)-3-methyl-2-oxopentanoate [cytoplasm] + L-glutamate [cytoplasm] → 2-oxoglutarate [cytoplasm] + L-isoleucine [cytoplasm]

3611. r_0681No1
   8.62664e-07 prot_P23542 [endoplasmic reticulum membrane] + 2-oxoglutarate [cytoplasm] + erythro-4-hydroxy-L-glutamic acid [cytoplasm] → 4-hydroxy-2-oxoglutarate [cytoplasm] + L-glutamate [cytoplasm]

3612. r_0216_REVNo1
   4.14594e-07 prot_P23542 [endoplasmic reticulum membrane] + L-glutamate [cytoplasm] + oxaloacetate [cytoplasm] → 2-oxoglutarate [cytoplasm] + L-aspartate [cytoplasm]

3613. r_0699No1
   3.09329e-07 prot_P47176 [mitochondrion] + 2-oxoglutarate [cytoplasm] + L-leucine [cytoplasm] → 4-methyl-2-oxopentanoate [cytoplasm] + L-glutamate [cytoplasm]

3614. r_0699_REVNo1
   2.40085e-07 prot_P47176 [mitochondrion] + 4-methyl-2-oxopentanoate [cytoplasm] + L-glutamate [cytoplasm] → 2-oxoglutarate [cytoplasm] + L-leucine [cytoplasm]

3615. L-leucine transport, vacuoluar (r_1209)
   H+ [vacuole] + L-leucine [cytoplasm] → H+ [cytoplasm] + L-leucine [vacuole]
   Genes: AVT1

3616. L-leucine transport, vacuoluar (r_1208)
   L-leucine [vacuole] → L-leucine [cytoplasm]
   Genes: ATG22

3617. L-leucine transport, vacuoluar (reversible) (r_1208_REV)
   L-leucine [cytoplasm] → L-leucine [vacuole]
   Genes: ATG22

3618. L-leucine transport, vacuoluar (r_1210)
   H+ [vacuole] + L-leucine [vacuole] → H+ [cytoplasm] + L-leucine [cytoplasm]
   Genes: AVT3 or AVT4

3619. L-leucine transport (reversible) (r_1211_REV)
   H+ [cytoplasm] + L-leucine [cytoplasm] → H+ [extracellular] + L-leucine [extracellular]
   Genes: BAP2 or TAT1 or AGP1 or BAP3 or GNP1 or GAP1

3620. L-leucine transport (r_1211)
   H+ [extracellular] + L-leucine [extracellular] → H+ [cytoplasm] + L-leucine [cytoplasm]
   Genes: BAP2 or TAT1 or AGP1 or BAP3 or GNP1 or GAP1

3621. r_0214No1
   6.66134e-07 prot_P07259 [endoplasmic reticulum membrane] + carbamoyl phosphate [cytoplasm] + L-aspartate [cytoplasm] → H+ [cytoplasm] + N-carbamoyl-L-aspartate [cytoplasm] + phosphate [cytoplasm]

3622. r_0349_REVNo1
   1.4245e-06 prot_P20051 [lipid particle] + H+ [cytoplasm] + N-carbamoyl-L-aspartate [cytoplasm] → (S)-dihydroorotate [cytoplasm] + H2O [cytoplasm]

3623. r_0349No1
   1.4245e-06 prot_P20051 [lipid particle] + (S)-dihydroorotate [cytoplasm] + H2O [cytoplasm] → H+ [cytoplasm] + N-carbamoyl-L-aspartate [cytoplasm]

3624. r_0215No1
   1.22369e-06 prot_P10869 [endoplasmic reticulum membrane] + ATP [cytoplasm] + L-aspartate [cytoplasm] → 4-phospho-L-aspartate [cytoplasm] + ADP [cytoplasm]

3625. r_0219No1
   8.41751e-07 prot_P13663 [endoplasmic reticulum membrane] + 4-phospho-L-aspartate [cytoplasm] + H+ [cytoplasm] + NADPH [cytoplasm] → L-aspartate 4-semialdehyde [cytoplasm] + NADP(+) [cytoplasm] + phosphate [cytoplasm]

3626. r_0220No1
   4.14594e-05 prot_P04802 [endoplasmic reticulum membrane] + ATP [cytoplasm] + L-aspartate [cytoplasm] + tRNA(Asp), cytoplasmic [cytoplasm] → AMP [cytoplasm] + Asp-tRNA(Asp) [cytoplasm] + diphosphate [cytoplasm]

3627. L-isoleucine transport (r_1203)
   H+ [vacuole] + L-isoleucine [cytoplasm] → H+ [cytoplasm] + L-isoleucine [vacuole]
   Genes: AVT1

3628. L-isoleucine transport (r_1202)
   L-isoleucine [vacuole] → L-isoleucine [cytoplasm]
   Genes: ATG22

3629. L-isoleucine transport (reversible) (r_1202_REV)
   L-isoleucine [cytoplasm] → L-isoleucine [vacuole]
   Genes: ATG22

3630. L-isoleucine transport (r_1204)
   H+ [vacuole] + L-isoleucine [vacuole] → H+ [cytoplasm] + L-isoleucine [cytoplasm]
   Genes: AVT3 or AVT4

3631. L-isoleucine transport (reversible) (r_1205_REV)
   H+ [cytoplasm] + L-isoleucine [cytoplasm] → H+ [extracellular] + L-isoleucine [extracellular]
   Genes: BAP2 or TAT1 or AGP1 or BAP3 or GAP1

3632. L-isoleucine transport (r_1205)
   H+ [extracellular] + L-isoleucine [extracellular] → H+ [cytoplasm] + L-isoleucine [cytoplasm]
   Genes: BAP2 or TAT1 or AGP1 or BAP3 or GAP1

3633. r_0818No1
   1.58329e-05 prot_Q04728 [cytoplasm] + L-glutamate [mitochondrion] + N(2)-acetyl-L-ornithine [mitochondrion] → N-acetyl-L-glutamate [mitochondrion] + ornithine [mitochondrion]

3634. ornithine transport (r_1237)
   H+ [cytoplasm] + ornithine [mitochondrion] → H+ [mitochondrion] + ornithine [cytoplasm]
   Genes: ORT1

3635. r_0012_REVNo1
   1.11111e-05 prot_P07275 [cytoplasm] + H+ [mitochondrion] + L-glutamate [mitochondrion] + NADH [mitochondrion] → 1-pyrroline-5-carboxylate [mitochondrion] + 2 H2O [mitochondrion] + NAD [mitochondrion]

3636. r_0012No1
   1.11111e-05 prot_P07275 [cytoplasm] + 1-pyrroline-5-carboxylate [mitochondrion] + 2 H2O [mitochondrion] + NAD [mitochondrion] → H+ [mitochondrion] + L-glutamate [mitochondrion] + NADH [mitochondrion]

3637. r_0702No1
   7.40741e-06 prot_P11325 [cytoplasm] + ATP [mitochondrion] + L-leucine [mitochondrion] + tRNA(Leu), mitchondrial [mitochondrion] → AMP [mitochondrion] + diphosphate [mitochondrion] + Leu-tRNA(Leu) [mitochondrion]

3638. oxaloacetate transport (r_1239)
   H+ [cytoplasm] + oxaloacetate [cytoplasm] → H+ [mitochondrion] + oxaloacetate [mitochondrion]
   Genes: OAC1

3639. arm_r_0300
   acetyl-CoA [mitochondrion] + H2O [mitochondrion] + oxaloacetate [mitochondrion] → pmet_r_0300 [cell envelope]

3640. r_0300No1
   pmet_r_0300 [cell envelope] + 1.96587e-06 prot_P00890 [cell envelope] → citrate [mitochondrion] + CoA [mitochondrion] + H+ [mitochondrion]

3641. r_0302No1
   9.69218e-07 prot_P19414 [cytoplasm] + citrate [mitochondrion] → cis-aconitate [mitochondrion] + H2O [mitochondrion]

3642. r_0280No1
   9.69218e-07 prot_P19414 [cytoplasm] + cis-aconitate [mitochondrion] + H2O [mitochondrion] → isocitrate [mitochondrion]

3643. r_0658No1
   9.25926e-06 prot_P28241 [cytoplasm] + 9.25926e-06 prot_P28834 [cytoplasm] + isocitrate [mitochondrion] + NAD [mitochondrion] → 2-oxoglutarate [mitochondrion] + CO2 [mitochondrion] + NADH [mitochondrion]

3644. r_0280_REVNo1
   9.69218e-07 prot_P19414 [cytoplasm] + isocitrate [mitochondrion] → cis-aconitate [mitochondrion] + H2O [mitochondrion]

3645. r_0302_REVNo1
   9.69218e-07 prot_P19414 [cytoplasm] + cis-aconitate [mitochondrion] + H2O [mitochondrion] → citrate [mitochondrion]

3646. r_0300No2
   pmet_r_0300 [cell envelope] + 1.96587e-06 prot_P43635 [cytoplasm] → citrate [mitochondrion] + CoA [mitochondrion] + H+ [mitochondrion]

3647. r_0713_REVNo1
   1.45892e-06 prot_P17505 [cytoplasm] + H+ [mitochondrion] + NADH [mitochondrion] + oxaloacetate [mitochondrion] → (S)-malate [mitochondrion] + NAD [mitochondrion]

3648. oxaloacetate transport (r_1988)
   oxaloacetate [cytoplasm] → oxaloacetate [extracellular]

3649. oxaloacetate transport (reversible) (r_1988_REV)
   oxaloacetate [extracellular] → oxaloacetate [cytoplasm]

3650. arm_r_0042
   D-erythrose 4-phosphate [cytoplasm] + H2O [cytoplasm] + phosphoenolpyruvate [cytoplasm] → pmet_r_0042 [mitochondrion]

3651. r_0042No1
   pmet_r_0042 [mitochondrion] + 2.27687e-06 prot_P32449 [cytoplasm] → 7-phospho-2-dehydro-3-deoxy-D-arabino-heptonic acid [cytoplasm] + phosphate [cytoplasm]

3652. 2-dehydro-3-deoxy-D-arabino-heptonate7-phohsphate transport (r_1567)
   7-phospho-2-dehydro-3-deoxy-D-arabino-heptonic acid [cytoplasm] → 7-phospho-2-dehydro-3-deoxy-D-arabino-heptonic acid [mitochondrion]

3653. 2-dehydro-3-deoxy-D-arabino-heptonate7-phohsphate transport (reversible) (r_1567_REV)
   7-phospho-2-dehydro-3-deoxy-D-arabino-heptonic acid [mitochondrion] → 7-phospho-2-dehydro-3-deoxy-D-arabino-heptonic acid [cytoplasm]

3654. r_0042No2
   pmet_r_0042 [mitochondrion] + 2.27687e-06 prot_P14843 [mitochondrion] → 7-phospho-2-dehydro-3-deoxy-D-arabino-heptonic acid [cytoplasm] + phosphate [cytoplasm]

3655. r_2246No1
   3.56125e-06 prot_P13711 [cytoplasm] + oxygen [peroxisome] + cis-hexadec-7-enoyl-CoA [peroxisome] → hydrogen peroxide [peroxisome] + trans-2,cis-7-hexadecadienoyl-CoA [peroxisome]

3656. r_2264No1
   2.33035e-08 prot_Q02207 [cytoplasm] + H2O [peroxisome] + trans-2,cis-7-hexadecadienoyl-CoA [peroxisome] → (R)-3-hydroxy-cis-hexadec-7-enoyl-CoA [peroxisome]

3657. r_2281No1
   2.33035e-08 prot_Q02207 [cytoplasm] + NAD [peroxisome] + (R)-3-hydroxy-cis-hexadec-7-enoyl-CoA [peroxisome] → H+ [peroxisome] + NADH [peroxisome] + 3-oxo-cis-hexadec-7-enoyl-CoA [peroxisome]

3658. r_2293No1
   5.31124e-05 prot_P27796 [cytoplasm] + CoA [peroxisome] + 3-oxo-cis-hexadec-7-enoyl-CoA [peroxisome] → acetyl-CoA [peroxisome] + cis-tetradec-5-enoyl-CoA [peroxisome]

3659. r_2247No1
   3.56125e-06 prot_P13711 [cytoplasm] + oxygen [peroxisome] + cis-tetradec-5-enoyl-CoA [peroxisome] → hydrogen peroxide [peroxisome] + trans-2,cis-5-tetradecadienoyl-CoA [peroxisome]

3660. r_2265No1
   2.33035e-08 prot_Q02207 [cytoplasm] + H2O [peroxisome] + trans-2,cis-5-tetradecadienoyl-CoA [peroxisome] → (R)-3-hydroxy-cis-tetradec-5-enoyl-CoA [peroxisome]

3661. r_2282No1
   2.33035e-08 prot_Q02207 [cytoplasm] + NAD [peroxisome] + (R)-3-hydroxy-cis-tetradec-5-enoyl-CoA [peroxisome] → H+ [peroxisome] + NADH [peroxisome] + 3-oxo-cis-tetradec-5-enoyl-CoA [peroxisome]

3662. r_2294No1
   5.31124e-05 prot_P27796 [cytoplasm] + CoA [peroxisome] + 3-oxo-cis-tetradec-5-enoyl-CoA [peroxisome] → acetyl-CoA [peroxisome] + cis-dodec-3-enoyl-CoA [peroxisome]

3663. r_2298No1
   4.2735e-05 prot_Q05871 [cytoplasm] + cis-dodec-3-enoyl-CoA [peroxisome] → trans-dodec-2-enoyl-CoA [peroxisome]

3664. r_2299No1
   4.2735e-05 prot_Q05871 [cytoplasm] + trans-2,cis-5-tetradecadienoyl-CoA [peroxisome] → trans-3,cis-5-tetradecadienoyl-CoA [peroxisome]

3665. r_2302No1
   4.2735e-05 prot_Q08558 [cytoplasm] + trans-3,cis-5-tetradecadienoyl-CoA [peroxisome] → trans-2,trans-4-tetradecadienoyl-CoA [peroxisome]

3666. r_2304No1
   2.92398e-05 prot_P32573 [cytoplasm] + H+ [peroxisome] + NADPH [peroxisome] + trans-2,trans-4-tetradecadienoyl-CoA [peroxisome] → NADP(+) [peroxisome] + trans-tetradec-3-enoyl-CoA [peroxisome]

3667. r_2300No1
   4.2735e-05 prot_Q05871 [cytoplasm] + trans-tetradec-3-enoyl-CoA [peroxisome] → trans-tetradec-2-enoyl-CoA [peroxisome]

3668. r_2208_REVNo1
   0.000231481 prot_P39518 [extracellular] + AMP [peroxisome] + diphosphate [peroxisome] + oleoyl-CoA [peroxisome] → ATP [peroxisome] + CoA [peroxisome] + oleate [peroxisome]

3669. r_3263No1
   4.3862e-09 prot_Q07950 [cytoplasm] + H2O [cell envelope] + zymosteryl oleate [cell envelope] → H+ [cell envelope] + zymosterol [cell envelope] + oleate [cell envelope]

3670. r_3261No1
   4.3862e-09 prot_Q07804 [cytoplasm] + H2O [lipid particle] + zymosteryl oleate [lipid particle] → H+ [lipid particle] + zymosterol [lipid particle] + oleate [lipid particle]

3671. r_0080No2
   pmet_r_0080 [lipid particle] + 1.73611e-06 prot_P46151 [lipid particle] → 5-methyltetrahydrofolate [cytoplasm] + NADP(+) [cytoplasm]

3672. r_0724_REVNo1
   1.73611e-05 prot_P09440 [lipid particle] + 10-formyl-THF [mitochondrion] + H+ [mitochondrion] → 5,10-methenyl-THF [mitochondrion] + H2O [mitochondrion]

3673. r_1030No1
   3.08985e-07 prot_P09624 [cytoplasm] + 3.08985e-07 prot_P39726 [cytoplasm] + 3.08985e-07 prot_P48015 [cytoplasm] + 3.08985e-07 prot_P49095 [cytoplasm] + 5,10-methenyl-THF [mitochondrion] + H2O [mitochondrion] → 5-formyltetrahydrofolic acid [mitochondrion] + H+ [mitochondrion]

3674. r_0733_REVNo1
   1.73611e-05 prot_P09440 [lipid particle] + 5,10-methenyl-THF [mitochondrion] + NADPH [mitochondrion] → 5,10-methylenetetrahydrofolate [mitochondrion] + NADP(+) [mitochondrion]

3675. r_2148No1
   2.95508e-10 prot_P38790 [cytoplasm] + 3-hydroxybutanoyl-ACP [mitochondrion] → H2O [mitochondrion] + trans-but-2-enoyl-ACP [mitochondrion]

3676. r_2151No1
   8.76271e-05 prot_P38071 [cytoplasm] + H+ [mitochondrion] + NADPH [mitochondrion] + trans-but-2-enoyl-ACP [mitochondrion] → NADP(+) [mitochondrion] + butanoyl-ACP [mitochondrion]

3677. r_2143No1
   5.04134e-07 prot_P32463 [cytoplasm] + 5.04134e-07 prot_P39525 [cytoplasm] + carboxyacetyl-ACP [mitochondrion] + H+ [mitochondrion] + butanoyl-ACP [mitochondrion] → CO2 [mitochondrion] + ACP1 [mitochondrion] + 3-oxo-hexanoyl-ACP [mitochondrion]